One subsystem of 2702.441 (emmamglass/bacterialvaginosis_interactions), a genome-scale metabolic model of Gardnerella vaginalis: 3 reactions and 4 genes.
The model file names no subsystems; reactions are grouped by the subsystem or pathway that their identifiers have in BiGG, VMH, KEGG or MetaCyc, so a group may be only a fragment of its pathway.
The model names genes by KEGG entries, such as gvh:HMPREF9231_0868. These are probably homologs, not this organism's own genes.

1. 1,2-Ethanediol:Nad+ Oxidoreductase, EC 1.1.1.77
   1,2-Ethanediol + NAD <=> NADH + H+ + Glycolaldehyde  (cytosol)
   Genes: gvh:HMPREF9231_0868

2. Phosphoglycolate Phosphatase, Glyoxysomal, EC 3.1.3.18
   2-Phosphoglycolate + H2O => Glycolate + Phosphate  (cytosol)
   Genes: cgy:CGLY_10085 or gvh:HMPREF9231_0751

3. Formyltetrahydrofolate Hydrolase, EC 3.5.1.10
   H2O + 10-Formyltetrahydrofolate <=> Formate + H+ + Tetrahydrofolate  (cytosol)
   Genes: hae:halTADL_3051

Genes: gvh:HMPREF9231_0868, cgy:CGLY_10085, gvh:HMPREF9231_0751, hae:halTADL_3051

Subsystem: Glyoxylate and dicarboxylate metabolism